Metabolic pathways - Rugositalea oryzae (part 2 of 9)
KEGG pathway rhz01100
Organism: Rugositalea oryzae (Prokaryotes > Bacteria > Alphaproteobacteria > Rugositalea)
Genes are placed on KEGG's reference pathway by orthology. The organism may not use every step.

[Valine/isoleucine biosynthesis, pyruvate => valine / 2-oxobutanoate => isoleucine (module M00019, complete in this genome)]
4) (R)-2,3-Dihydroxy-3-methylbutanoate <=> 3-Methyl-2-oxobutanoic acid. (R)-2,3-Dihydroxy-3-methylbutanoate <=> 3-Methyl-2-oxobutanoic acid + H2O (R04441, EC 4.2.1.9). Catalysed by dihydroxy-acid dehydratase: RHPLAN_34170.
5) 3-Methyl-2-oxobutanoic acid <=> L-Valine. L-Valine + 2-Oxoglutarate <=> 3-Methyl-2-oxobutanoic acid + L-Glutamate (R01214, EC 2.6.1.42). Catalysed by branched-chain amino acid aminotransferase: RHPLAN_14710, RHPLAN_20710, RHPLAN_29060.
6) New starting compound: 2-Oxobutanoate <=> (S)-2-Aceto-2-hydroxybutanoate. Pyruvate + 2-Oxobutanoate <=> (S)-2-Aceto-2-hydroxybutanoate + CO2 (R08648, EC 2.2.1.6). Catalysed by acetolactate synthase I/II/III large subunit: RHPLAN_01560, RHPLAN_08020, RHPLAN_08980, RHPLAN_09590, RHPLAN_18910, RHPLAN_19170, RHPLAN_26970, RHPLAN_27560, RHPLAN_30550, RHPLAN_30610, RHPLAN_39600, RHPLAN_44460, RHPLAN_54650, RHPLAN_54780, RHPLAN_57410, RHPLAN_59800, RHPLAN_65380; acetolactate synthase I/III small subunit: RHPLAN_57400.
7) (S)-2-Aceto-2-hydroxybutanoate <=> (R)-3-Hydroxy-3-methyl-2-oxopentanoate (R05069, EC 1.1.1.86). Catalysed by ketol-acid reductoisomerase: RHPLAN_57350.
8) (R)-3-Hydroxy-3-methyl-2-oxopentanoate => (R)-2,3-Dihydroxy-3-methylpentanoate. (R)-2,3-Dihydroxy-3-methylpentanoate + NADP+ <=> (R)-3-Hydroxy-3-methyl-2-oxopentanoate + NADPH + H+ (R05068, EC 1.1.1.86). Catalysed by ketol-acid reductoisomerase: RHPLAN_57350.
9) (R)-2,3-Dihydroxy-3-methylpentanoate <=> (S)-3-Methyl-2-oxopentanoic acid. (R)-2,3-Dihydroxy-3-methylpentanoate <=> (S)-3-Methyl-2-oxopentanoic acid + H2O (R05070, EC 4.2.1.9). Catalysed by dihydroxy-acid dehydratase: RHPLAN_34170.
10) (S)-3-Methyl-2-oxopentanoic acid <=> L-Isoleucine. L-Isoleucine + 2-Oxoglutarate <=> (S)-3-Methyl-2-oxopentanoic acid + L-Glutamate (R02199, EC 2.6.1.42). Catalysed by branched-chain amino acid aminotransferase: RHPLAN_14710, RHPLAN_20710, RHPLAN_29060.

[Cobalamin biosynthesis, aerobic, uroporphyrinogen III => precorrin 2 => cobyrinate a,c-diamide (module M00925, complete in this genome)]
1) Uroporphyrinogen III <=> Precorrin 2. 2 S-Adenosyl-L-methionine + Uroporphyrinogen III <=> 2 S-Adenosyl-L-homocysteine + Precorrin 2 (R03194, EC 2.1.1.107). Catalysed by uroporphyrin-III C-methyltransferase / precorrin-2 dehydrogenase / sirohydrochlorin ferrochelatase: RHPLAN_31300, RHPLAN_53750; uroporphyrin-III C-methyltransferase: RHPLAN_54860.
2) Precorrin 2 <=> Precorrin 3A. S-Adenosyl-L-methionine + Precorrin 2 <=> S-Adenosyl-L-homocysteine + Precorrin 3A + H+ (R03948, EC 2.1.1.130). Catalysed by precorrin-2/cobalt-factor-2 C20-methyltransferase: RHPLAN_54920.
3) Precorrin 3A <=> Precorrin 3B. Precorrin 3A + Oxygen + NADH + H+ <=> Precorrin 3B + NAD+ + H2O (R05217, EC 1.14.13.83). Catalysed by precorrin-3B synthase: RHPLAN_54940.
4) Precorrin 3B <=> Precorrin 4. S-Adenosyl-L-methionine + Precorrin 3B <=> S-Adenosyl-L-homocysteine + Precorrin 4 (R05180, EC 2.1.1.131). Catalysed by precorrin-3B C17-methyltransferase / cobalt-factor III methyltransferase: RHPLAN_54910.
5) Precorrin 4 <=> Precorrin 5. S-Adenosyl-L-methionine + Precorrin 4 <=> S-Adenosyl-L-homocysteine + Precorrin 5 (R05181, EC 2.1.1.133). Catalysed by precorrin-4/cobalt-precorrin-4 C11-methyltransferase: RHPLAN_54870.
6) Precorrin 5 <=> Precorrin 6X. Precorrin 6X + Acetate + S-Adenosyl-L-homocysteine <=> Precorrin 5 + S-Adenosyl-L-methionine + H2O (R05219, EC 2.1.1.152). Catalysed by precorrin-6A synthase: RHPLAN_54820.
7) Precorrin 6X <=> Precorrin 6Y. Precorrin 6Y + NADP+ <=> Precorrin 6X + NADPH + H+ (R05150, EC 1.3.1.54). Catalysed by precorrin-6A/cobalt-precorrin-6A reductase: RHPLAN_54900.
8) Precorrin 6Y <=> Precorrin 8X. 2 S-Adenosyl-L-methionine + Precorrin 6Y <=> 2 S-Adenosyl-L-homocysteine + Precorrin 8X + CO2 (R05149, EC 2.1.1.132). Catalysed by precorrin-6B C5,15-methyltransferase / cobalt-precorrin-6B C5,C15-methyltransferase: RHPLAN_54890.
9) Precorrin 8X <=> Hydrogenobyrinate (R05177, EC 5.4.99.61). Catalysed by precorrin-8X/cobalt-precorrin-8 methylmutase: RHPLAN_54930.
10) Hydrogenobyrinate <=> Hydrogenobyrinate a,c diamide. Hydrogenobyrinate + 2 L-Glutamine + 2 ATP + 2 H2O <=> Hydrogenobyrinate a,c diamide + 2 Orthophosphate + 2 L-Glutamate + 2 ADP (R05224, EC 6.3.5.9). Catalysed by cobyrinic acid a,c-diamide synthase: RHPLAN_54850.
11) Hydrogenobyrinate a,c diamide <=> Cob(II)yrinate a,c diamide. Hydrogenobyrinate a,c diamide + Cobalt ion + ATP + H2O <=> Cob(II)yrinate a,c diamide + Orthophosphate + ADP + H+ (R05227, EC 6.6.1.2). Catalysed by cobaltochelatase CobN: RHPLAN_54950; cobaltochelatase CobS: RHPLAN_07560; cobaltochelatase CobT: RHPLAN_06170, RHPLAN_07570.

[Histidine biosynthesis, PRPP => histidine (module M00026, complete in this genome)]
1) 5-Phospho-alpha-D-ribose 1-diphosphate <=> 1-(5-Phospho-D-ribosyl)-ATP. 1-(5-Phospho-D-ribosyl)-ATP + Diphosphate <=> ATP + 5-Phospho-alpha-D-ribose 1-diphosphate (R01071, EC 2.4.2.17). Catalysed by ATP phosphoribosyltransferase: RHPLAN_15720; ATP phosphoribosyltransferase regulatory subunit: RHPLAN_15710.
2) 1-(5-Phospho-D-ribosyl)-ATP <=> Phosphoribosyl-AMP. 1-(5-Phospho-D-ribosyl)-ATP + H2O <=> Phosphoribosyl-AMP + Diphosphate (R04035, EC 3.6.1.31). Catalysed by phosphoribosyl-ATP pyrophosphohydrolase: RHPLAN_02690, RHPLAN_61060.
3) Phosphoribosyl-AMP <=> 5-(5-Phospho-D-ribosylaminoformimino)-1-(5-phosphoribosyl)-imidazole-4-carboxamide. Phosphoribosyl-AMP + H2O <=> 5-(5-Phospho-D-ribosylaminoformimino)-1-(5-phosphoribosyl)-imidazole-4-carboxamide (R04037, EC 3.5.4.19). Catalysed by phosphoribosyl-AMP cyclohydrolase: RHPLAN_42750.
4) 5-(5-Phospho-D-ribosylaminoformimino)-1-(5-phosphoribosyl)-imidazole-4-carboxamide <=> N-(5'-Phospho-D-1'-ribulosylformimino)-5-amino-1-(5''-phospho-D-ribosyl)-4-imidazolecarboxamide (R04640, EC 5.3.1.16). Catalysed by phosphoribosylformimino-5-aminoimidazole carboxamide ribotide isomerase: RHPLAN_02650.
5) N-(5'-Phospho-D-1'-ribulosylformimino)-5-amino-1-(5''-phospho-D-ribosyl)-4-imidazolecarboxamide <=> D-erythro-1-(Imidazol-4-yl)glycerol 3-phosphate. N-(5'-Phospho-D-1'-ribulosylformimino)-5-amino-1-(5''-phospho-D-ribosyl)-4-imidazolecarboxamide + L-Glutamine <=> D-erythro-1-(Imidazol-4-yl)glycerol 3-phosphate + 1-(5'-Phosphoribosyl)-5-amino-4-imidazolecarboxamide + L-Glutamate (R04558, EC 4.3.2.10). Catalysed by imidazole glycerol-phosphate synthase subunit HisF: RHPLAN_02670, RHPLAN_50340; imidazole glycerol-phosphate synthase subunit HisH: RHPLAN_02640, RHPLAN_50350.
6) D-erythro-1-(Imidazol-4-yl)glycerol 3-phosphate <=> 3-(Imidazol-4-yl)-2-oxopropyl phosphate. D-erythro-1-(Imidazol-4-yl)glycerol 3-phosphate <=> 3-(Imidazol-4-yl)-2-oxopropyl phosphate + H2O (R03457, EC 4.2.1.19). Catalysed by imidazoleglycerol-phosphate dehydratase: RHPLAN_02620.
7) 3-(Imidazol-4-yl)-2-oxopropyl phosphate <=> L-Histidinol phosphate. L-Histidinol phosphate + 2-Oxoglutarate <=> 3-(Imidazol-4-yl)-2-oxopropyl phosphate + L-Glutamate (R03243, EC 2.6.1.9). Catalysed by histidinol-phosphate aminotransferase: RHPLAN_12190.
8) L-Histidinol phosphate <=> L-Histidinol. L-Histidinol phosphate + H2O <=> L-Histidinol + Orthophosphate (R03013, EC 3.1.3.15). Catalysed by histidinol-phosphatase: RHPLAN_17400.
9) L-Histidinol <=> L-Histidinal. L-Histidinol + NAD+ <=> L-Histidinal + NADH + H+ (R03012, EC 1.1.1.23). Catalysed by histidinol dehydrogenase: RHPLAN_63380.
10) L-Histidinal <=> L-Histidine. L-Histidinal + H2O + NAD+ <=> L-Histidine + NADH + H+ (R01163, EC 1.1.1.23). Catalysed by histidinol dehydrogenase: RHPLAN_63380.

[De novo purine biosynthesis, PRPP + glutamine => IMP (module M00048, complete in this genome)]
1) 5-Phospho-alpha-D-ribose 1-diphosphate + L-Glutamine <=> 5-Phosphoribosylamine. 5-Phosphoribosylamine + Diphosphate + L-Glutamate <=> L-Glutamine + 5-Phospho-alpha-D-ribose 1-diphosphate + H2O (R01072, EC 2.4.2.14). Catalysed by amidophosphoribosyltransferase: RHPLAN_45170.
2) 5-Phosphoribosylamine <=> 5'-Phosphoribosylglycinamide. ATP + 5-Phosphoribosylamine + Glycine <=> ADP + Orthophosphate + 5'-Phosphoribosylglycinamide (R04144, EC 6.3.4.13). Catalysed by phosphoribosylamine---glycine ligase: RHPLAN_15260.
3) 5'-Phosphoribosylglycinamide <=> 5'-Phosphoribosyl-N-formylglycinamide. 10-Formyltetrahydrofolate + 5'-Phosphoribosylglycinamide <=> Tetrahydrofolate + 5'-Phosphoribosyl-N-formylglycinamide (R04325, EC 2.1.2.2). Catalysed by phosphoribosylglycinamide formyltransferase 1: RHPLAN_44560.
4) 5'-Phosphoribosyl-N-formylglycinamide <=> 2-(Formamido)-N1-(5'-phosphoribosyl)acetamidine. ATP + 5'-Phosphoribosyl-N-formylglycinamide + L-Glutamine + H2O <=> ADP + Orthophosphate + 2-(Formamido)-N1-(5'-phosphoribosyl)acetamidine + L-Glutamate (R04463, EC 6.3.5.3). Catalysed by phosphoribosylformylglycinamidine synthase subunit PurS: RHPLAN_47940; phosphoribosylformylglycinamidine synthase subunit PurQ / glutaminase: RHPLAN_47930; phosphoribosylformylglycinamidine synthase subunit PurL: RHPLAN_47920.
5) 2-(Formamido)-N1-(5'-phosphoribosyl)acetamidine <=> Aminoimidazole ribotide. ATP + 2-(Formamido)-N1-(5'-phosphoribosyl)acetamidine <=> ADP + Orthophosphate + Aminoimidazole ribotide (R04208, EC 6.3.3.1). Catalysed by phosphoribosylformylglycinamidine cyclo-ligase: RHPLAN_44550.
6) Aminoimidazole ribotide <=> 5-Carboxyamino-1-(5-phospho-D-ribosyl)imidazole. Reaction R07404. No gene is listed for this step.
7) 5-Carboxyamino-1-(5-phospho-D-ribosyl)imidazole <=> 1-(5-Phospho-D-ribosyl)-5-amino-4-imidazolecarboxylate. Reaction R07405. No gene is listed for this step.
Alternative to steps 6-7: Aminoimidazole ribotide <=> 1-(5-Phospho-D-ribosyl)-5-amino-4-imidazolecarboxylate. 1-(5-Phospho-D-ribosyl)-5-amino-4-imidazolecarboxylate <=> Aminoimidazole ribotide + CO2 (R04209, EC 4.1.1.21). Catalysed by phosphoribosylaminoimidazole carboxylase / phosphoribosylaminoimidazole-succinocarboxamide synthase: RHPLAN_45860.
8) 1-(5-Phospho-D-ribosyl)-5-amino-4-imidazolecarboxylate <=> 1-(5'-Phosphoribosyl)-5-amino-4-(N-succinocarboxamide)-imidazole. ATP + 1-(5-Phospho-D-ribosyl)-5-amino-4-imidazolecarboxylate + L-Aspartate <=> ADP + Orthophosphate + 1-(5'-Phosphoribosyl)-5-amino-4-(N-succinocarboxamide)-imidazole (R04591, EC 6.3.2.6). Catalysed by phosphoribosylaminoimidazole carboxylase / phosphoribosylaminoimidazole-succinocarboxamide synthase: RHPLAN_45860; phosphoribosylaminoimidazole-succinocarboxamide synthase: RHPLAN_47970.
9) 1-(5'-Phosphoribosyl)-5-amino-4-(N-succinocarboxamide)-imidazole <=> 1-(5'-Phosphoribosyl)-5-amino-4-imidazolecarboxamide. 1-(5'-Phosphoribosyl)-5-amino-4-(N-succinocarboxamide)-imidazole <=> Fumarate + 1-(5'-Phosphoribosyl)-5-amino-4-imidazolecarboxamide (R04559, EC 4.3.2.2). Catalysed by adenylosuccinate lyase: RHPLAN_32290.
10) 1-(5'-Phosphoribosyl)-5-amino-4-imidazolecarboxamide <=> 1-(5'-Phosphoribosyl)-5-formamido-4-imidazolecarboxamide. 10-Formyltetrahydrofolate + 1-(5'-Phosphoribosyl)-5-amino-4-imidazolecarboxamide <=> Tetrahydrofolate + 1-(5'-Phosphoribosyl)-5-formamido-4-imidazolecarboxamide (R04560, EC 2.1.2.3). Catalysed by phosphoribosylaminoimidazolecarboxamide formyltransferase / IMP cyclohydrolase: RHPLAN_01850.
11) 1-(5'-Phosphoribosyl)-5-formamido-4-imidazolecarboxamide <=> IMP. IMP + H2O <=> 1-(5'-Phosphoribosyl)-5-formamido-4-imidazolecarboxamide (R01127, EC 3.5.4.10). Catalysed by phosphoribosylaminoimidazolecarboxamide formyltransferase / IMP cyclohydrolase: RHPLAN_01850.

[Lysine biosynthesis, succinyl-DAP pathway, aspartate => lysine (module M00016, complete in this genome)]
1) L-Aspartate <=> 4-Phospho-L-aspartate. ATP + L-Aspartate <=> ADP + 4-Phospho-L-aspartate (R00480, EC 2.7.2.4). Catalysed by aspartate kinase: RHPLAN_07250.
2) 4-Phospho-L-aspartate <=> L-Aspartate 4-semialdehyde. L-Aspartate 4-semialdehyde + Orthophosphate + NADP+ <=> 4-Phospho-L-aspartate + NADPH + H+ (R02291, EC 1.2.1.11). Catalysed by aspartate-semialdehyde dehydrogenase: RHPLAN_04530.
3) L-Aspartate 4-semialdehyde <=> (2S,4S)-4-Hydroxy-2,3,4,5-tetrahydrodipicolinate. L-Aspartate 4-semialdehyde + Pyruvate <=> (2S,4S)-4-Hydroxy-2,3,4,5-tetrahydrodipicolinate + H2O (R10147, EC 4.3.3.7). Catalysed by 4-hydroxy-tetrahydrodipicolinate synthase: RHPLAN_05400, RHPLAN_10220, RHPLAN_35450, RHPLAN_36800, RHPLAN_51700, RHPLAN_61030, RHPLAN_61260, RHPLAN_71000.
4) (2S,4S)-4-Hydroxy-2,3,4,5-tetrahydrodipicolinate <=> 2,3,4,5-Tetrahydrodipicolinate. 2,3,4,5-Tetrahydrodipicolinate + NAD+ + H2O <=> (2S,4S)-4-Hydroxy-2,3,4,5-tetrahydrodipicolinate + NADH + H+ (R04198, EC 1.17.1.8). Catalysed by 4-hydroxy-tetrahydrodipicolinate reductase: RHPLAN_03010. Alternatively: 2,3,4,5-Tetrahydrodipicolinate + NADP+ + H2O <=> (2S,4S)-4-Hydroxy-2,3,4,5-tetrahydrodipicolinate + NADPH + H+ (R04199, EC 1.17.1.8). Catalysed by 4-hydroxy-tetrahydrodipicolinate reductase: RHPLAN_03010.
5) 2,3,4,5-Tetrahydrodipicolinate <=> N-Succinyl-2-L-amino-6-oxoheptanedioate. Succinyl-CoA + 2,3,4,5-Tetrahydrodipicolinate + H2O <=> CoA + N-Succinyl-2-L-amino-6-oxoheptanedioate (R04365, EC 2.3.1.117). Catalysed by 2,3,4,5-tetrahydropyridine-2,6-dicarboxylate N-succinyltransferase: RHPLAN_66700.
6) N-Succinyl-2-L-amino-6-oxoheptanedioate <=> N-Succinyl-LL-2,6-diaminoheptanedioate. N-Succinyl-LL-2,6-diaminoheptanedioate + 2-Oxoglutarate <=> N-Succinyl-2-L-amino-6-oxoheptanedioate + L-Glutamate (R04475, EC 2.6.1.17). Catalysed by acetylornithine/N-succinyldiaminopimelate aminotransferase: RHPLAN_64690.
7) N-Succinyl-LL-2,6-diaminoheptanedioate <=> LL-2,6-Diaminoheptanedioate. N-Succinyl-LL-2,6-diaminoheptanedioate + H2O <=> Succinate + LL-2,6-Diaminoheptanedioate (R02734, EC 3.5.1.18). Catalysed by succinyl-diaminopimelate desuccinylase: RHPLAN_66720.
8) LL-2,6-Diaminoheptanedioate <=> meso-2,6-Diaminoheptanedioate (R02735, EC 5.1.1.7). Catalysed by diaminopimelate epimerase: RHPLAN_04720.
9) meso-2,6-Diaminoheptanedioate <=> L-Lysine. meso-2,6-Diaminoheptanedioate <=> L-Lysine + CO2 (R00451, EC 4.1.1.20). Catalysed by diaminopimelate decarboxylase: RHPLAN_11990.

[Methionine biosynthesis, aspartate => homoserine => methionine (module M00017, complete in this genome)]
1) L-Aspartate <=> 4-Phospho-L-aspartate. Reaction R00480 (RHPLAN_07250), as in step 1 of module M00016.
2) 4-Phospho-L-aspartate <=> L-Aspartate 4-semialdehyde. Reaction R02291 (RHPLAN_04530), as in step 2 of module M00016.
3) L-Aspartate 4-semialdehyde <=> L-Homoserine. L-Homoserine + NAD+ <=> L-Aspartate 4-semialdehyde + NADH + H+ (R01773, EC 1.1.1.3). Catalysed by homoserine dehydrogenase: RHPLAN_33030. Alternatively: L-Homoserine + NADP+ <=> L-Aspartate 4-semialdehyde + NADPH + H+ (R01775, EC 1.1.1.3). Catalysed by homoserine dehydrogenase: RHPLAN_33030.
4) L-Homoserine <=> O-Succinyl-L-homoserine. Succinyl-CoA + L-Homoserine <=> CoA + O-Succinyl-L-homoserine (R01777, EC 2.3.1.46). Catalysed by homoserine O-acetyltransferase/O-succinyltransferase: RHPLAN_08480, RHPLAN_12210.
5) O-Succinyl-L-homoserine <=> L-Cystathionine. O-Succinyl-L-homoserine + L-Cysteine <=> L-Cystathionine + Succinate (R03260, EC 2.5.1.48). Catalysed by cystathionine gamma-synthase: RHPLAN_27160, RHPLAN_66180.
6) From the product of step 3: L-Homoserine <=> O-Phospho-L-homoserine. ATP + L-Homoserine <=> ADP + O-Phospho-L-homoserine (R01771, EC 2.7.1.39). Catalysed by homoserine kinase type II: RHPLAN_18280.
7) O-Phospho-L-homoserine <=> L-Cystathionine. Reaction R13363. No gene is listed for this step.
8) L-Cystathionine <=> L-Homocysteine. L-Cystathionine + H2O <=> L-Homocysteine + Ammonia + Pyruvate (R01286, EC 4.4.1.13). Catalysed by cysteine-S-conjugate beta-lyase: RHPLAN_33550; cysteine-S-conjugate beta-lyase: RHPLAN_59810.
9) L-Homocysteine <=> L-Methionine. 5-Methyltetrahydrofolate + L-Homocysteine <=> Tetrahydrofolate + L-Methionine (R00946, EC 2.1.1.13). Catalysed by 5-methyltetrahydrofolate--homocysteine methyltransferase: RHPLAN_24140. Alternatively: 5-Methyltetrahydropteroyltri-L-glutamate + L-Homocysteine <=> Tetrahydropteroyltri-L-glutamate + L-Methionine (R04405, EC 2.1.1.14). Catalysed by 5-methyltetrahydropteroyltriglutamate--homocysteine methyltransferase: RHPLAN_00940, RHPLAN_08950, RHPLAN_11430, RHPLAN_11480, RHPLAN_14430, RHPLAN_17560, RHPLAN_21910, RHPLAN_24230, RHPLAN_29820, RHPLAN_36410, RHPLAN_36430, RHPLAN_36460, RHPLAN_41840, RHPLAN_43150, RHPLAN_48780, RHPLAN_49890, RHPLAN_60730, RHPLAN_60920, RHPLAN_67130, RHPLAN_68180.

[C5 isoprenoid biosynthesis, non-mevalonate pathway (module M00096, complete in this genome)]
1) D-Glyceraldehyde 3-phosphate + Pyruvate <=> 1-Deoxy-D-xylulose 5-phosphate. Pyruvate + D-Glyceraldehyde 3-phosphate <=> 1-Deoxy-D-xylulose 5-phosphate + CO2 (R05636, EC 2.2.1.7). Catalysed by 1-deoxy-D-xylulose-5-phosphate synthase: RHPLAN_26390.
2) 1-Deoxy-D-xylulose 5-phosphate <=> 2-C-Methyl-D-erythritol 4-phosphate. 2-C-Methyl-D-erythritol 4-phosphate + NADP+ <=> 1-Deoxy-D-xylulose 5-phosphate + NADPH + H+ (R05688, EC 1.1.1.267). Catalysed by 1-deoxy-D-xylulose-5-phosphate reductoisomerase: RHPLAN_39110.
3) 2-C-Methyl-D-erythritol 4-phosphate <=> 4-(Cytidine 5'-diphospho)-2-C-methyl-D-erythritol. 2-C-Methyl-D-erythritol 4-phosphate + CTP <=> 4-(Cytidine 5'-diphospho)-2-C-methyl-D-erythritol + Diphosphate (R05633, EC 2.7.7.60). Catalysed by 2-C-methyl-D-erythritol 4-phosphate cytidylyltransferase / 2-C-methyl-D-erythritol 2,4-cyclodiphosphate synthase: RHPLAN_39640.
4) 4-(Cytidine 5'-diphospho)-2-C-methyl-D-erythritol <=> 2-Phospho-4-(cytidine 5'-diphospho)-2-C-methyl-D-erythritol. 4-(Cytidine 5'-diphospho)-2-C-methyl-D-erythritol + ATP <=> 2-Phospho-4-(cytidine 5'-diphospho)-2-C-methyl-D-erythritol + ADP (R05634, EC 2.7.1.148). Catalysed by 4-diphosphocytidyl-2-C-methyl-D-erythritol kinase: RHPLAN_25220.
5) 2-Phospho-4-(cytidine 5'-diphospho)-2-C-methyl-D-erythritol <=> 2-C-Methyl-D-erythritol 2,4-cyclodiphosphate. 2-Phospho-4-(cytidine 5'-diphospho)-2-C-methyl-D-erythritol <=> 2-C-Methyl-D-erythritol 2,4-cyclodiphosphate + CMP (R05637, EC 4.6.1.12). Catalysed by 2-C-methyl-D-erythritol 4-phosphate cytidylyltransferase / 2-C-methyl-D-erythritol 2,4-cyclodiphosphate synthase: RHPLAN_39640.
6) 2-C-Methyl-D-erythritol 2,4-cyclodiphosphate <=> 1-Hydroxy-2-methyl-2-butenyl 4-diphosphate. 2-C-Methyl-D-erythritol 2,4-cyclodiphosphate + 2 Reduced ferredoxin <=> 1-Hydroxy-2-methyl-2-butenyl 4-diphosphate + H2O + 2 Oxidized ferredoxin (R08689, EC 1.17.7.1). Catalysed by (E)-4-hydroxy-3-methylbut-2-enyl-diphosphate synthase: RHPLAN_69570. Alternatively: 1-Hydroxy-2-methyl-2-butenyl 4-diphosphate + H2O + Oxidized flavodoxin <=> 2-C-Methyl-D-erythritol 2,4-cyclodiphosphate + Reduced flavodoxin (R10859, EC 1.17.7.3). Catalysed by (E)-4-hydroxy-3-methylbut-2-enyl-diphosphate synthase: RHPLAN_69570.
7) 1-Hydroxy-2-methyl-2-butenyl 4-diphosphate <=> Isopentenyl diphosphate. 1-Hydroxy-2-methyl-2-butenyl 4-diphosphate + 2 Reduced ferredoxin + 2 H+ <=> Isopentenyl diphosphate + 2 Oxidized ferredoxin + H2O (R05884, EC 1.17.7.4). Catalysed by 4-hydroxy-3-methylbut-2-en-1-yl diphosphate reductase: RHPLAN_18290.
8) Isopentenyl diphosphate <=> Dimethylallyl diphosphate (R01123, EC 5.3.3.2). Catalysed by isopentenyl-diphosphate Delta-isomerase: RHPLAN_23460.

[Gluconeogenesis, oxaloacetate => fructose-6P (module M00003, complete in this genome)]
1) Oxaloacetate <=> Phosphoenolpyruvate. ATP + Oxaloacetate <=> ADP + Phosphoenolpyruvate + CO2 (R00341, EC 4.1.1.49). Catalysed by phosphoenolpyruvate carboxykinase (ATP): RHPLAN_67530.
2) Phosphoenolpyruvate <=> 2-Phospho-D-glycerate. 2-Phospho-D-glycerate <=> Phosphoenolpyruvate + H2O (R00658, EC 4.2.1.11). Catalysed by enolase 1/2/3: RHPLAN_39480.
3) 2-Phospho-D-glycerate <=> 3-Phospho-D-glycerate (R01518, EC 5.4.2.12). Catalysed by 2,3-bisphosphoglycerate-independent phosphoglycerate mutase: RHPLAN_03030.
4) 3-Phospho-D-glycerate <=> 3-Phospho-D-glyceroyl phosphate. ATP + 3-Phospho-D-glycerate <=> ADP + 3-Phospho-D-glyceroyl phosphate (R01512, EC 2.7.2.3). Catalysed by phosphoglycerate kinase: RHPLAN_18410.
5) 3-Phospho-D-glyceroyl phosphate <=> D-Glyceraldehyde 3-phosphate. D-Glyceraldehyde 3-phosphate + Orthophosphate + NAD+ <=> 3-Phospho-D-glyceroyl phosphate + NADH + H+ (R01061, EC 1.2.1.12). Catalysed by glyceraldehyde 3-phosphate dehydrogenase (phosphorylating): RHPLAN_18420.
6) D-Glyceraldehyde 3-phosphate <=> Glycerone phosphate (R01015, EC 5.3.1.1). Catalysed by triosephosphate isomerase (TIM): RHPLAN_39320.
7) Glycerone phosphate + D-Glyceraldehyde 3-phosphate <=> D-Fructose 1,6-bisphosphate. D-Fructose 1,6-bisphosphate <=> Glycerone phosphate + D-Glyceraldehyde 3-phosphate (R01068, EC 4.1.2.13). Catalysed by fructose-bisphosphate aldolase, class I: RHPLAN_18400.
8) D-Fructose 1,6-bisphosphate <=> D-Fructose 6-phosphate. D-Fructose 1,6-bisphosphate + H2O <=> D-Fructose 6-phosphate + Orthophosphate (R00762, EC 3.1.3.11). Catalysed by fructose-1,6-bisphosphatase II / sedoheptulose-1,7-bisphosphatase: RHPLAN_33040.

[PreQ1 biosynthesis, GTP => 7-Aminomethyl-7-deazaguanine (module M00988, complete in this genome)]
1) GTP <=> Formamidopyrimidine nucleoside triphosphate. Reaction R00428 (RHPLAN_20000, RHPLAN_39620, RHPLAN_42760), as in step 1 of module M00126.
2) Formamidopyrimidine nucleoside triphosphate <=> 2,5-Diaminopyrimidine nucleoside triphosphate. Reaction R05046 (RHPLAN_20000, RHPLAN_39620, RHPLAN_42760), as in step 2 of module M00126.
3) 2,5-Diaminopyrimidine nucleoside triphosphate <=> 2,5-Diamino-6-(5'-triphosphoryl-3',4'-trihydroxy-2'-oxopentyl)-amino-4-oxopyrimidine. Reaction R05048 (RHPLAN_20000, RHPLAN_39620, RHPLAN_42760), as in step 3 of module M00126.
4) 2,5-Diamino-6-(5'-triphosphoryl-3',4'-trihydroxy-2'-oxopentyl)-amino-4-oxopyrimidine <=> 7,8-Dihydroneopterin 3'-triphosphate. Reaction R04639 (RHPLAN_20000, RHPLAN_39620, RHPLAN_42760), as in step 4 of module M00126.
5) 7,8-Dihydroneopterin 3'-triphosphate <=> 6-Carboxy-5,6,7,8-tetrahydropterin. 7,8-Dihydroneopterin 3'-triphosphate + H2O <=> 6-Carboxy-5,6,7,8-tetrahydropterin + Acetaldehyde + Triphosphate (R09959, EC 4.1.2.50). Catalysed by 6-pyruvoyltetrahydropterin/6-carboxytetrahydropterin synthase: RHPLAN_37990.
6) 6-Carboxy-5,6,7,8-tetrahydropterin <=> 7-Carboxy-7-carbaguanine. 6-Carboxy-5,6,7,8-tetrahydropterin <=> 7-Carboxy-7-carbaguanine + Ammonia (R10002, EC 4.3.99.3). Catalysed by 7-carboxy-7-deazaguanine synthase: RHPLAN_38000.
7) 7-Carboxy-7-carbaguanine <=> 7-Cyano-7-carbaguanine. 2 ATP + Ammonia + 7-Carboxy-7-carbaguanine <=> 2 AMP + 2 Diphosphate + 7-Cyano-7-carbaguanine (R09978, EC 6.3.4.20). Catalysed by 7-cyano-7-deazaguanine synthase: RHPLAN_40860.
8) 7-Cyano-7-carbaguanine <=> 7-Aminomethyl-7-carbaguanine. 7-Aminomethyl-7-carbaguanine + 2 NADP+ <=> 7-Cyano-7-carbaguanine + 2 NADPH + 2 H+ (R07605, EC 1.7.1.13). Catalysed by 7-cyano-7-deazaguanine reductase: RHPLAN_39460.

[Shikimate pathway, phosphoenolpyruvate + erythrose-4P => chorismate (module M00022, complete in this genome)]
1) Phosphoenolpyruvate + D-Erythrose 4-phosphate <=> 2-Dehydro-3-deoxy-D-arabino-heptonate 7-phosphate. Phosphoenolpyruvate + D-Erythrose 4-phosphate + H2O <=> 2-Dehydro-3-deoxy-D-arabino-heptonate 7-phosphate + Orthophosphate (R01826, EC 2.5.1.54). Catalysed by 3-deoxy-7-phosphoheptulonate synthase: RHPLAN_31690.
2) 2-Dehydro-3-deoxy-D-arabino-heptonate 7-phosphate <=> 3-Dehydroquinate. 2-Dehydro-3-deoxy-D-arabino-heptonate 7-phosphate <=> 3-Dehydroquinate + Orthophosphate (R03083, EC 4.2.3.4). Catalysed by 3-dehydroquinate synthase: RHPLAN_07470.
3) 3-Dehydroquinate <=> 3-Dehydroshikimate. 3-Dehydroquinate <=> 3-Dehydroshikimate + H2O (R03084, EC 4.2.1.10). Catalysed by 3-dehydroquinate dehydratase II: RHPLAN_43790.
4) 3-Dehydroshikimate <=> Shikimate. Shikimate + NADP+ <=> 3-Dehydroshikimate + NADPH + H+ (R02413, EC 1.1.1.25). Catalysed by shikimate dehydrogenase: RHPLAN_10200, RHPLAN_60120.
5) Shikimate <=> Shikimate 3-phosphate. ATP + Shikimate <=> ADP + Shikimate 3-phosphate (R02412, EC 2.7.1.71). Catalysed by shikimate kinase: RHPLAN_07460.
6) Shikimate 3-phosphate <=> 5-O-(1-Carboxyvinyl)-3-phosphoshikimate. Phosphoenolpyruvate + Shikimate 3-phosphate <=> Orthophosphate + 5-O-(1-Carboxyvinyl)-3-phosphoshikimate (R03460, EC 2.5.1.19). Catalysed by 3-phosphoshikimate 1-carboxyvinyltransferase: RHPLAN_03670, RHPLAN_46970.
7) 5-O-(1-Carboxyvinyl)-3-phosphoshikimate <=> Chorismate. 5-O-(1-Carboxyvinyl)-3-phosphoshikimate <=> Chorismate + Orthophosphate (R01714, EC 4.2.3.5). Catalysed by chorismate synthase: RHPLAN_26330.

[UDP-MurNAc biosynthesis, Fru-6P => UDP-MurNAc (module M00995, complete in this genome)]
1) D-Fructose 6-phosphate <=> D-Glucosamine 6-phosphate. L-Glutamine + D-Fructose 6-phosphate <=> L-Glutamate + D-Glucosamine 6-phosphate (R00768, EC 2.6.1.16). Catalysed by glutamine---fructose-6-phosphate transaminase (isomerizing): RHPLAN_06770, RHPLAN_35550.
2) D-Glucosamine 6-phosphate <=> alpha-D-Glucosamine 1-phosphate. alpha-D-Glucosamine 1-phosphate <=> D-Glucosamine 6-phosphate (R02060, EC 5.4.2.10). Catalysed by phosphoglucosamine mutase: RHPLAN_60010.
3) alpha-D-Glucosamine 1-phosphate <=> N-Acetyl-alpha-D-glucosamine 1-phosphate. Acetyl-CoA + alpha-D-Glucosamine 1-phosphate <=> CoA + N-Acetyl-alpha-D-glucosamine 1-phosphate (R05332, EC 2.3.1.157). Catalysed by bifunctional UDP-N-acetylglucosamine pyrophosphorylase / glucosamine-1-phosphate N-acetyltransferase: RHPLAN_35540.
4) N-Acetyl-alpha-D-glucosamine 1-phosphate <=> UDP-N-acetyl-alpha-D-glucosamine. UTP + N-Acetyl-alpha-D-glucosamine 1-phosphate <=> Diphosphate + UDP-N-acetyl-alpha-D-glucosamine (R00416, EC 2.7.7.23). Catalysed by bifunctional UDP-N-acetylglucosamine pyrophosphorylase / glucosamine-1-phosphate N-acetyltransferase: RHPLAN_35540.
5) UDP-N-acetyl-alpha-D-glucosamine <=> UDP-N-acetyl-3-(1-carboxyvinyl)-D-glucosamine. Phosphoenolpyruvate + UDP-N-acetyl-alpha-D-glucosamine <=> UDP-N-acetyl-3-(1-carboxyvinyl)-D-glucosamine + Orthophosphate (R00660, EC 2.5.1.7). Catalysed by UDP-N-acetylglucosamine 1-carboxyvinyltransferase: RHPLAN_06740, RHPLAN_63410.
6) UDP-N-acetyl-3-(1-carboxyvinyl)-D-glucosamine <=> UDP-N-acetylmuramate. UDP-N-acetylmuramate + NAD+ <=> UDP-N-acetyl-3-(1-carboxyvinyl)-D-glucosamine + NADH + H+ (R03191, EC 1.3.1.98). Catalysed by UDP-N-acetylmuramate dehydrogenase: RHPLAN_58380. Alternatively: UDP-N-acetylmuramate + NADP+ <=> UDP-N-acetyl-3-(1-carboxyvinyl)-D-glucosamine + NADPH + H+ (R03192, EC 1.3.1.98). Catalysed by UDP-N-acetylmuramate dehydrogenase: RHPLAN_58380.

[Tryptophan biosynthesis, chorismate => tryptophan (module M00023, complete in this genome)]
1) Chorismate <=> Anthranilate. Chorismate + Ammonia <=> Anthranilate + Pyruvate + H2O (R00985, EC 4.1.3.27). Catalysed by anthranilate synthase component I: RHPLAN_39300; anthranilate synthase component II: RHPLAN_39280. Alternatively: Chorismate + L-Glutamine <=> Anthranilate + Pyruvate + L-Glutamate (R00986, EC 4.1.3.27). Catalysed by anthranilate synthase component I: RHPLAN_39300; anthranilate synthase component II: RHPLAN_39280.
2) Anthranilate <=> N-(5-Phospho-D-ribosyl)anthranilate. N-(5-Phospho-D-ribosyl)anthranilate + Diphosphate <=> Anthranilate + 5-Phospho-alpha-D-ribose 1-diphosphate (R01073, EC 2.4.2.18). Catalysed by anthranilate phosphoribosyltransferase: RHPLAN_39270.
3) N-(5-Phospho-D-ribosyl)anthranilate <=> 1-(2-Carboxyphenylamino)-1-deoxy-D-ribulose 5-phosphate (R03509, EC 5.3.1.24). Catalysed by phosphoribosylanthranilate isomerase: RHPLAN_03560.
4) 1-(2-Carboxyphenylamino)-1-deoxy-D-ribulose 5-phosphate <=> Indoleglycerol phosphate. 1-(2-Carboxyphenylamino)-1-deoxy-D-ribulose 5-phosphate <=> Indoleglycerol phosphate + CO2 + H2O (R03508, EC 4.1.1.48). Catalysed by indole-3-glycerol phosphate synthase: RHPLAN_39260.
5) Indoleglycerol phosphate <=> L-Tryptophan. L-Serine + Indoleglycerol phosphate <=> L-Tryptophan + D-Glyceraldehyde 3-phosphate + H2O (R02722, EC 4.2.1.20). Catalysed by tryptophan synthase alpha chain: RHPLAN_03540; tryptophan synthase beta chain: RHPLAN_03550.

[Ornithine biosynthesis, glutamate => ornithine (module M00028, complete in this genome)]
1) L-Glutamate <=> N-Acetyl-L-glutamate. Acetyl-CoA + L-Glutamate <=> CoA + N-Acetyl-L-glutamate (R00259, EC 2.3.1.1). Catalysed by glutamate N-acetyltransferase / amino-acid N-acetyltransferase: RHPLAN_07360.
2) N-Acetyl-L-glutamate <=> N-Acetyl-L-glutamate 5-phosphate. ATP + N-Acetyl-L-glutamate <=> ADP + N-Acetyl-L-glutamate 5-phosphate (R02649, EC 2.7.2.8). Catalysed by acetylglutamate kinase: RHPLAN_66510.
3) N-Acetyl-L-glutamate 5-phosphate <=> N-Acetyl-L-glutamate 5-semialdehyde. N-Acetyl-L-glutamate 5-semialdehyde + Orthophosphate + NADP+ <=> N-Acetyl-L-glutamate 5-phosphate + NADPH + H+ (R03443, EC 1.2.1.38). Catalysed by N-acetyl-gamma-glutamyl-phosphate reductase: RHPLAN_32950.
4) N-Acetyl-L-glutamate 5-semialdehyde <=> N-Acetylornithine. N-Acetylornithine + 2-Oxoglutarate <=> N-Acetyl-L-glutamate 5-semialdehyde + L-Glutamate (R02283, EC 2.6.1.11). Catalysed by acetylornithine/N-succinyldiaminopimelate aminotransferase: RHPLAN_64690.
5) N-Acetylornithine <=> L-Ornithine. N-Acetylornithine + H2O <=> Acetate + L-Ornithine (R00669, EC 3.5.1.16). Catalysed by acetylornithine deacetylase: RHPLAN_29580. Alternatively: N-Acetylornithine + L-Glutamate <=> L-Ornithine + N-Acetyl-L-glutamate (R02282, EC 2.3.1.35). Catalysed by glutamate N-acetyltransferase / amino-acid N-acetyltransferase: RHPLAN_07360.

[NAD biosynthesis, aspartate => quinolinate => NAD (module M00115, complete in this genome)]
1) L-Aspartate <=> Iminoaspartate. L-Aspartate + NAD+ <=> Iminoaspartate + NADH + H+ (R07410, EC 1.4.1.21). Catalysed by aspartate dehydrogenase: RHPLAN_08010, RHPLAN_32260, RHPLAN_59480. Alternatively: L-Aspartate + NADP+ <=> Iminoaspartate + NADPH + H+ (R07407, EC 1.4.1.21). Catalysed by aspartate dehydrogenase: RHPLAN_08010, RHPLAN_32260, RHPLAN_59480.
2) Iminoaspartate <=> Quinolinate. Quinolinate + 2 H2O + Orthophosphate <=> Iminoaspartate + Glycerone phosphate (R04292, EC 2.5.1.72). Catalysed by quinolinate synthase: RHPLAN_25350.
3) Quinolinate <=> Nicotinate D-ribonucleotide. Nicotinate D-ribonucleotide + Diphosphate + CO2 <=> Quinolinate + 5-Phospho-alpha-D-ribose 1-diphosphate (R03348, EC 2.4.2.19). Catalysed by nicotinate-nucleotide pyrophosphorylase (carboxylating): RHPLAN_54410.
4) Nicotinate D-ribonucleotide <=> Deamino-NAD+. ATP + Nicotinate D-ribonucleotide <=> Diphosphate + Deamino-NAD+ (R03005, EC 2.7.7.18). Catalysed by nicotinate-nucleotide adenylyltransferase: RHPLAN_05370.
5) Deamino-NAD+ <=> NAD+. ATP + Deamino-NAD+ + Ammonia <=> AMP + Diphosphate + NAD+ (R00189, EC 6.3.1.5). Catalysed by NAD+ synthase: RHPLAN_31730.

[Adenine ribonucleotide degradation, AMP => Urate (module M00958, complete in this genome)]
1) AMP <=> IMP. Reaction R00181. No gene is listed for this step.
2) IMP <=> Inosine. IMP + H2O <=> Inosine + Orthophosphate (R01126, EC 3.1.3.5). Catalysed by 5'/3'-nucleotidase: RHPLAN_34390; 5'-nucleotidase / UDP-sugar diphosphatase: RHPLAN_16970.
3) From the substrate of step 1: AMP <=> Adenosine. AMP + H2O <=> Adenosine + Orthophosphate (R00183, EC 3.1.3.5). Catalysed by 5'/3'-nucleotidase: RHPLAN_34390; 5'-nucleotidase / UDP-sugar diphosphatase: RHPLAN_16970.
4) Adenosine <=> Inosine. Adenosine + H2O <=> Inosine + Ammonia (R01560, EC 3.5.4.4). Catalysed by purine-nucleoside/S-methyl-5'-thioadenosine phosphorylase / adenosine deaminase: RHPLAN_14860.
5) Inosine <=> Hypoxanthine. Inosine + Orthophosphate <=> Hypoxanthine + alpha-D-Ribose 1-phosphate (R01863, EC 2.4.2.1). Catalysed by purine-nucleoside/S-methyl-5'-thioadenosine phosphorylase / adenosine deaminase: RHPLAN_14860.
6) Hypoxanthine <=> Xanthine. Hypoxanthine + NAD+ + H2O <=> Xanthine + NADH + H+ (R01768, EC 1.17.1.4). Catalysed by xanthine dehydrogenase YagR molybdenum-binding subunit: RHPLAN_06460, RHPLAN_22530; xanthine dehydrogenase YagS FAD-binding subunit: RHPLAN_06470, RHPLAN_22520; xanthine dehydrogenase YagT iron-sulfur-binding subunit: RHPLAN_06480, RHPLAN_22510.
7) Xanthine <=> Urate. Xanthine + NAD+ + H2O <=> Urate + NADH + H+ (R02103, EC 1.17.1.4). Catalysed by xanthine dehydrogenase YagR molybdenum-binding subunit: RHPLAN_06460, RHPLAN_22530; xanthine dehydrogenase YagS FAD-binding subunit: RHPLAN_06470, RHPLAN_22520; xanthine dehydrogenase YagT iron-sulfur-binding subunit: RHPLAN_06480, RHPLAN_22510.
